# Biosynthesis of various antibiotics - Burkholderia thailandensis E444
KEGG pathway btj00998
Organism: Burkholderia thailandensis E444 (Prokaryotes > Bacteria > Betaproteobacteria > Burkholderia)
Projected from a reference pathway through KEGG orthologs, so not all of it need apply to this organism.
Class: Metabolism > Biosynthesis of other secondary metabolites

## Reactions
* Anthraniloyl-CoA => 2-Methylquinolin-4-ol. Anthraniloyl-CoA + 2 Malonyl-CoA <=> 2-Methylquinolin-4-ol + 3 CO2 + 3 CoA (R12049, EC 2.3.1.-). Catalysed by acyl carrier protein: acpP (BTJ_116), BTJ_5165.
* Phosphoenolpyruvate <=> 3-Phosphonopyruvate (R00661, EC 5.4.2.9). Catalysed by phosphoenolpyruvate phosphomutase: aepX (BTJ_3820).
* 3-Phosphonopyruvate => Phosphonoacetaldehyde. 3-Phosphonopyruvate <=> Phosphonoacetaldehyde + CO2 (R04053, EC 4.1.1.82). Catalysed by phosphonopyruvate decarboxylase: aepY (BTJ_3821).
